# Aminobenzoate degradation - Chitinophaga sp. XS-30
KEGG pathway chit00627
Organism: Chitinophaga sp. XS-30 (Prokaryotes > Bacteria > Bacteroidota > Chitinophaga)
The steps and any description are KEGG's general ones. This genome's genes are matched to them by orthology.
Class: Metabolism > Xenobiotics biodegradation and metabolism

[Reactions]
  Benzoyl phosphate => Benzoate. Benzoyl phosphate + H2O <=> Benzoate + Orthophosphate (R01421, EC 3.6.1.7). Catalysed by acylphosphatase: FW415_13010.
  Phenol => 4-Hydroxybenzoate. 4-Hydroxybenzoate <=> Phenol + CO2 (R01238, EC 4.1.1.61). Catalysed by flavin prenyltransferase: FW415_21875.
  Crotonoyl-CoA => (S)-3-Hydroxybutanoyl-CoA. (S)-3-Hydroxybutanoyl-CoA <=> Crotonoyl-CoA + H2O (R03026, EC 4.2.1.17). Catalysed by enoyl-CoA hydratase: FW415_12535.

[Compounds on the reference map, across all species]
Catechol; Anthranilate; Phenol; 4-Hydroxybenzoate; Benzoate; 2,3-Dihydroxybenzoate; 3,4-Dihydroxybenzoate; Benzaldehyde; Aniline; p-Benzoquinone; Benzoyl-CoA; Hydroquinone; 4-Aminobenzoate; 3-Hydroxyanthranilate; 4-Hydroxybenzaldehyde; 4-Hydroxy-3-methoxy-benzaldehyde; 4-Nitrophenol; Crotonoyl-CoA; 1,2,3-Trihydroxybenzene; (S)-3-Hydroxybutanoyl-CoA; Gallate; o-Methoxyphenol; (R)-Mandelate; (S)-Mandelate; 2-Aminophenol; alpha-Oxo-benzeneacetic acid; Phloroglucinol; 2-Maleylacetate; 4-Nitrocatechol; Anthraniloyl-CoA; 4-Hydroxyaniline; Hydroxylaminobenzene; Phenolic phosphate; Benzene-1,2,4-triol; 4-Hydroxybenzoyl-CoA; (S)-4-Hydroxymandelate; 4-Nitrophenyl phosphate; 4-Hydroxyphenylglyoxylate; 2-Pyrone-4,6-dicarboxylate; 2-Aminomuconate semialdehyde; (1E)-4-Oxobut-1-ene-1,2,4-tricarboxylate; 4-Carboxy-2-hydroxymuconate semialdehyde; 2-Amino-5-oxocyclohex-1-enecarbonyl-CoA; 3-O-Methylgallate; Benzoyl phosphate; Vanillyl alcohol; 4-Aminobenzenesulfonate; Terephthalate; Parathion; Aminoparathion; Paraoxon; Diethylthiophosphoric acid; Diethylphosphoric acid; Vanillate; 4-Carboxy-4'-sulfoazobenzene; 4-Sulfocatechol; 3-Sulfomuconate; 4-Sulfolactone; Dihydrophloroglucinol; Nitrobenzene; Nitrosobenzene; 2-Hydroxy-1,4-benzoquinone; (R)-Mandelamide; 1,4-Cyclohexanedione; Benzonitrile; Benzamide; Syringic acid; 3-Nitrophenol; 3-Hydroxyaminophenol; Aminohydroquinone; Phenylboronic acid; o-Nitrobenzoate; o-Hydroxylaminobenzoate; Cyclopropanecarboxylate; Cyclopropanecarboxyl-CoA; 3-Hydroxy-5-oxohexanoate; 3-Hydroxy-5-oxohexanoyl-CoA; Thiobenzamide; Thiobenzamide S-oxide; Thiobenzamide S,S-dioxide; 5-Carboxyvanillic acid; 4-Carboxy-2-hydroxy-6-methoxy-6-oxohexa-2,4-dienoate; 5,5'-Dehydrodivanillate; 2,2',3-Trihydroxy-3'-methoxy-5,5'-dicarboxybiphenyl; 4-[2-(5-Carboxy-2-hydroxy-3-methoxyphenyl)-2-oxoethylidene]-2-hydroxy-2-pentenedioate; 4-Aminocatechol

[Related pathways]
  Benzoate degradation; Tryptophan metabolism
